A KEGG organism pathway
Organism: Staphylococcus aureus subsp. aureus M013 (CA-MRSA) (Prokaryotes > Bacteria > Bacilli > Staphylococcus)
Projected from a reference pathway through KEGG orthologs, so not all of it need apply to this organism.
Only part of this genome's gene assignments is listed here.

Genes:
- M013TW_1678: DNA-3-methyladenine glycosylase I [K01246; EC 3.2.2.20]
- ligA (M013TW_1941): DNA ligase (NAD+) [K01972; EC 6.5.1.2]
- polA (M013TW_1703): DNA polymerase I [K02335; EC 2.7.7.7]
- mutY (M013TW_1904): A/G-specific adenine glycosylase [K03575; EC 3.2.2.31]
- M013TW_0568: uracil-DNA glycosylase [K03648; EC 3.2.2.27]
- recJ (M013TW_1656): single-stranded-DNA-specific exonuclease [K07462; EC 3.1.-.-]
- mutM (M013TW_1702): formamidopyrimidine-DNA glycosylase [K10563; EC 3.2.2.23, 4.2.99.18]
- nth (M013TW_1400): endonuclease III [K10773; EC 3.2.2.-, 4.2.99.18]

Name of this pathway: Base excision repair - Staphylococcus aureus subsp. aureus M013 (CA-MRSA)
KEGG pathway suu03410
Class: Genetic Information Processing > Replication and repair

Base excision repair (BER) is the predominant DNA damage repair pathway for the processing of small base lesions, derived from oxidation and alkylation damages. BER is normally defined as DNA repair initiated by lesion-specific DNA glycosylases and completed by either of the two sub-pathways: short-patch BER where only one nucleotide is replaced and long-patch BER where 2-13 nucleotides are replaced. Each sub-pathway of BER relies on the formation of protein complexes that assemble at the site of the DNA lesion and facilitate repair in a coordinated fashion. This process of complex formation appears to provide an increase in specificity and efficiency to the BER pathway, thereby facilitating the maintenance of genome integrity by preventing the accumulation of highly toxic repair intermediates.
